Fatty acid biosynthesis - Lactococcus lactis subsp. lactis KLDS 4.0325
KEGG pathway lld00061
Organism: Lactococcus lactis subsp. lactis KLDS 4.0325 (Prokaryotes > Bacteria > Bacilli > Lactococcus)
The steps and any description are KEGG's general ones. This genome's genes are matched to them by orthology.
Class: Metabolism > Lipid metabolism

[Fatty acid biosynthesis, elongation (module M00083, complete in this genome)]
Step 1: Acetyl-[acyl-carrier protein] + Malonyl-[acyl-carrier protein] => Acetoacetyl-[acp]. Acetyl-[acyl-carrier protein] + Malonyl-[acyl-carrier protein] <=> Acetoacetyl-[acp] + CO2 + Acyl-carrier protein (R04355, EC 2.3.1.179). Catalysed by 3-oxoacyl-[acyl-carrier-protein] synthase II: fabF (P620_04250), P620_06385.
Step 2: Acetoacetyl-[acp] <=> (3R)-3-Hydroxybutanoyl-[acyl-carrier protein]. (3R)-3-Hydroxybutanoyl-[acyl-carrier protein] + NADP+ <=> Acetoacetyl-[acp] + NADPH + H+ (R04533, EC 1.1.1.100). Catalysed by 3-oxoacyl-[acyl-carrier protein] reductase: P620_10100, fabG (P620_04245), P620_04345.
Step 3: (3R)-3-Hydroxybutanoyl-[acyl-carrier protein] <=> But-2-enoyl-[acyl-carrier protein]. (3R)-3-Hydroxybutanoyl-[acyl-carrier protein] <=> But-2-enoyl-[acyl-carrier protein] + H2O (R04428, EC 4.2.1.59). Catalysed by 3-hydroxyacyl-[acyl-carrier-protein] dehydratase: fabZ (P620_04260), fabZ (P620_03240).
Step 4: But-2-enoyl-[acyl-carrier protein] <=> Butyryl-[acp]. Butyryl-[acp] + NAD+ <=> But-2-enoyl-[acyl-carrier protein] + NADH + H+ (R04429, EC 1.3.1.9). Catalysed by enoyl-[acyl-carrier protein] reductase I: P620_03245; enoyl-[acyl-carrier protein] reductase II: P620_10105. Alternatively: Butyryl-[acp] + NADP+ <=> But-2-enoyl-[acyl-carrier protein] + NADPH + H+ (R04430, EC 1.3.1.10). Catalysed by enoyl-[acyl-carrier protein] reductase I: P620_03245.
Step 5: Butyryl-[acp] + Malonyl-[acyl-carrier protein] => 3-Oxohexanoyl-[acp]. Butyryl-[acp] + Malonyl-[acyl-carrier protein] <=> 3-Oxohexanoyl-[acp] + CO2 + Acyl-carrier protein (R04952, EC 2.3.1.179). Catalysed by 3-oxoacyl-[acyl-carrier-protein] synthase II: fabF, P620_06385.
Step 6: 3-Oxohexanoyl-[acp] <=> (3R)-3-Hydroxyhexanoyl-[acyl-carrier protein]. (3R)-3-Hydroxyhexanoyl-[acyl-carrier protein] + NADP+ <=> 3-Oxohexanoyl-[acp] + NADPH + H+ (R04953, EC 1.1.1.100). Catalysed by 3-oxoacyl-[acyl-carrier protein] reductase: P620_10100, fabG, P620_04345.
Step 7: (3R)-3-Hydroxyhexanoyl-[acyl-carrier protein] <=> trans-Hex-2-enoyl-[acp]. (3R)-3-Hydroxyhexanoyl-[acyl-carrier protein] <=> trans-Hex-2-enoyl-[acp] + H2O (R04954, EC 4.2.1.59). Catalysed by 3-hydroxyacyl-[acyl-carrier-protein] dehydratase: fabZ.
Step 8: trans-Hex-2-enoyl-[acp] <=> Hexanoyl-[acp]. Hexanoyl-[acp] + NAD+ <=> trans-Hex-2-enoyl-[acp] + NADH + H+ (R04955, EC 1.3.1.9). Catalysed by enoyl-[acyl-carrier protein] reductase I: P620_03245; enoyl-[acyl-carrier protein] reductase II: P620_10105. Alternatively: Hexanoyl-[acp] + NADP+ <=> trans-Hex-2-enoyl-[acp] + NADPH + H+ (R04956, EC 1.3.1.10). Catalysed by enoyl-[acyl-carrier protein] reductase I: P620_03245.
Step 9: Hexanoyl-[acp] + Malonyl-[acyl-carrier protein] => 3-Oxooctanoyl-[acp]. Hexanoyl-[acp] + Malonyl-[acyl-carrier protein] <=> 3-Oxooctanoyl-[acp] + CO2 + Acyl-carrier protein (R04957, EC 2.3.1.179). Catalysed by 3-oxoacyl-[acyl-carrier-protein] synthase II: fabF, P620_06385.
Step 10: 3-Oxooctanoyl-[acp] <=> (3R)-3-Hydroxyoctanoyl-[acyl-carrier protein]. (3R)-3-Hydroxyoctanoyl-[acyl-carrier protein] + NADP+ <=> 3-Oxooctanoyl-[acp] + NADPH + H+ (R04536, EC 1.1.1.100). Catalysed by 3-oxoacyl-[acyl-carrier protein] reductase: P620_10100, fabG, P620_04345.
Step 11: (3R)-3-Hydroxyoctanoyl-[acyl-carrier protein] <=> trans-Oct-2-enoyl-[acp]. (3R)-3-Hydroxyoctanoyl-[acyl-carrier protein] <=> trans-Oct-2-enoyl-[acp] + H2O (R04537, EC 4.2.1.59). Catalysed by 3-hydroxyacyl-[acyl-carrier-protein] dehydratase: fabZ.
Step 12: trans-Oct-2-enoyl-[acp] <=> Octanoyl-[acp]. Octanoyl-[acp] + NAD+ <=> trans-Oct-2-enoyl-[acp] + NADH + H+ (R04958, EC 1.3.1.9). Catalysed by enoyl-[acyl-carrier protein] reductase I: P620_03245; enoyl-[acyl-carrier protein] reductase II: P620_10105. Alternatively: Octanoyl-[acp] + NADP+ <=> trans-Oct-2-enoyl-[acp] + NADPH + H+ (R04959, EC 1.3.1.10). Catalysed by enoyl-[acyl-carrier protein] reductase I: P620_03245.
Step 13: Octanoyl-[acp] + Malonyl-[acyl-carrier protein] => 3-Oxodecanoyl-[acp]. Octanoyl-[acp] + Malonyl-[acyl-carrier protein] <=> 3-Oxodecanoyl-[acp] + CO2 + Acyl-carrier protein (R04960, EC 2.3.1.179). Catalysed by 3-oxoacyl-[acyl-carrier-protein] synthase II: fabF, P620_06385.
Step 14: 3-Oxodecanoyl-[acp] <=> (3R)-3-Hydroxydecanoyl-[acyl-carrier protein]. (3R)-3-Hydroxydecanoyl-[acyl-carrier protein] + NADP+ <=> 3-Oxodecanoyl-[acp] + NADPH (R04534, EC 1.1.1.100). Catalysed by 3-oxoacyl-[acyl-carrier protein] reductase: P620_10100, fabG, P620_04345.
Step 15: (3R)-3-Hydroxydecanoyl-[acyl-carrier protein] <=> trans-Dec-2-enoyl-[acp]. (3R)-3-Hydroxydecanoyl-[acyl-carrier protein] <=> trans-Dec-2-enoyl-[acp] + H2O (R04535, EC 4.2.1.59). Catalysed by 3-hydroxyacyl-[acyl-carrier-protein] dehydratase: fabZ.
Step 16: trans-Dec-2-enoyl-[acp] <=> Decanoyl-[acp]. Decanoyl-[acp] + NAD+ <=> trans-Dec-2-enoyl-[acp] + NADH + H+ (R04961, EC 1.3.1.9). Catalysed by enoyl-[acyl-carrier protein] reductase I: P620_03245; enoyl-[acyl-carrier protein] reductase II: P620_10105. Alternatively: Decanoyl-[acp] + NADP+ <=> trans-Dec-2-enoyl-[acp] + NADPH + H+ (R04962, EC 1.3.1.10). Catalysed by enoyl-[acyl-carrier protein] reductase I: P620_03245.
Step 17: Decanoyl-[acp] + Malonyl-[acyl-carrier protein] => 3-Oxododecanoyl-[acp]. Decanoyl-[acp] + Malonyl-[acyl-carrier protein] <=> 3-Oxododecanoyl-[acp] + CO2 + Acyl-carrier protein (R04963, EC 2.3.1.179). Catalysed by 3-oxoacyl-[acyl-carrier-protein] synthase II: fabF, P620_06385.
Step 18: 3-Oxododecanoyl-[acp] <=> (3R)-3-Hydroxydodecanoyl-[acyl-carrier protein]. (3R)-3-Hydroxydodecanoyl-[acyl-carrier protein] + NADP+ <=> 3-Oxododecanoyl-[acp] + NADPH + H+ (R04964, EC 1.1.1.100). Catalysed by 3-oxoacyl-[acyl-carrier protein] reductase: P620_10100, fabG, P620_04345.
Step 19: (3R)-3-Hydroxydodecanoyl-[acyl-carrier protein] <=> trans-Dodec-2-enoyl-[acp]. (3R)-3-Hydroxydodecanoyl-[acyl-carrier protein] <=> trans-Dodec-2-enoyl-[acp] + H2O (R04965, EC 4.2.1.59). Catalysed by 3-hydroxyacyl-[acyl-carrier-protein] dehydratase: fabZ.
Step 20: trans-Dodec-2-enoyl-[acp] <=> Dodecanoyl-[acyl-carrier protein]. Dodecanoyl-[acyl-carrier protein] + NAD+ <=> trans-Dodec-2-enoyl-[acp] + NADH + H+ (R04724, EC 1.3.1.9). Catalysed by enoyl-[acyl-carrier protein] reductase I: P620_03245; enoyl-[acyl-carrier protein] reductase II: P620_10105. Alternatively: Dodecanoyl-[acyl-carrier protein] + NADP+ <=> trans-Dodec-2-enoyl-[acp] + NADPH + H+ (R04725, EC 1.3.1.10). Catalysed by enoyl-[acyl-carrier protein] reductase I: P620_03245.
Step 21: Dodecanoyl-[acyl-carrier protein] + Malonyl-[acyl-carrier protein] => 3-Oxotetradecanoyl-[acp]. Dodecanoyl-[acyl-carrier protein] + Malonyl-[acyl-carrier protein] <=> 3-Oxotetradecanoyl-[acp] + CO2 + Acyl-carrier protein (R04726, EC 2.3.1.179). Catalysed by 3-oxoacyl-[acyl-carrier-protein] synthase II: fabF, P620_06385.
Step 22: 3-Oxotetradecanoyl-[acp] <=> (3R)-3-Hydroxytetradecanoyl-[acyl-carrier protein]. (3R)-3-Hydroxytetradecanoyl-[acyl-carrier protein] + NADP+ <=> 3-Oxotetradecanoyl-[acp] + NADPH + H+ (R04566, EC 1.1.1.100). Catalysed by 3-oxoacyl-[acyl-carrier protein] reductase: P620_10100, fabG, P620_04345.
Step 23: (3R)-3-Hydroxytetradecanoyl-[acyl-carrier protein] <=> trans-Tetradec-2-enoyl-[acp]. (3R)-3-Hydroxytetradecanoyl-[acyl-carrier protein] <=> trans-Tetradec-2-enoyl-[acp] + H2O (R04568, EC 4.2.1.59). Catalysed by 3-hydroxyacyl-[acyl-carrier-protein] dehydratase: fabZ.
Step 24: trans-Tetradec-2-enoyl-[acp] <=> Tetradecanoyl-[acp]. Tetradecanoyl-[acp] + NAD+ <=> trans-Tetradec-2-enoyl-[acp] + NADH + H+ (R04966, EC 1.3.1.9). Catalysed by enoyl-[acyl-carrier protein] reductase I: P620_03245; enoyl-[acyl-carrier protein] reductase II: P620_10105. Alternatively: Tetradecanoyl-[acp] + NADP+ <=> trans-Tetradec-2-enoyl-[acp] + NADPH + H+ (R04967, EC 1.3.1.10). Catalysed by enoyl-[acyl-carrier protein] reductase I: P620_03245.
Step 25: Tetradecanoyl-[acp] + Malonyl-[acyl-carrier protein] => 3-Oxohexadecanoyl-[acp]. Tetradecanoyl-[acp] + Malonyl-[acyl-carrier protein] <=> 3-Oxohexadecanoyl-[acp] + CO2 + Acyl-carrier protein (R04968, EC 2.3.1.179). Catalysed by 3-oxoacyl-[acyl-carrier-protein] synthase II: fabF, P620_06385.
Step 26: 3-Oxohexadecanoyl-[acp] <=> (3R)-3-Hydroxypalmitoyl-[acyl-carrier protein]. (3R)-3-Hydroxypalmitoyl-[acyl-carrier protein] + NADP+ <=> 3-Oxohexadecanoyl-[acp] + NADPH + H+ (R04543, EC 1.1.1.100). Catalysed by 3-oxoacyl-[acyl-carrier protein] reductase: P620_10100, fabG, P620_04345.
Step 27: (3R)-3-Hydroxypalmitoyl-[acyl-carrier protein] <=> trans-Hexadec-2-enoyl-[acp]. (3R)-3-Hydroxypalmitoyl-[acyl-carrier protein] <=> trans-Hexadec-2-enoyl-[acp] + H2O (R04544, EC 4.2.1.59). Catalysed by 3-hydroxyacyl-[acyl-carrier-protein] dehydratase: fabZ.
Step 28: trans-Hexadec-2-enoyl-[acp] <=> Hexadecanoyl-[acp]. Hexadecanoyl-[acp] + NAD+ <=> trans-Hexadec-2-enoyl-[acp] + NADH + H+ (R04969, EC 1.3.1.9). Catalysed by enoyl-[acyl-carrier protein] reductase I: P620_03245; enoyl-[acyl-carrier protein] reductase II: P620_10105. Alternatively: Hexadecanoyl-[acp] + NADP+ <=> trans-Hexadec-2-enoyl-[acp] + NADPH + H+ (R04970, EC 1.3.1.10). Catalysed by enoyl-[acyl-carrier protein] reductase I: P620_03245.

[Fatty acid biosynthesis, initiation (module M00082, complete in this genome)]
Step 1: Acetyl-CoA <=> Malonyl-CoA. ATP + Acetyl-CoA + HCO3- <=> ADP + Orthophosphate + Malonyl-CoA (R00742, EC 6.4.1.2). Catalysed by acetyl-CoA carboxylase, biotin carboxylase subunit: accC (P620_04265); acetyl-CoA carboxylase carboxyl transferase subunit alpha: accA (P620_04275); acetyl-CoA carboxylase carboxyl transferase subunit beta: P620_04270; acetyl-CoA carboxylase biotin carboxyl carrier protein: P620_04255, P620_06425.
Step 2: Malonyl-CoA => Malonyl-[acyl-carrier protein]. Malonyl-CoA + Acyl-carrier protein <=> CoA + Malonyl-[acyl-carrier protein] (R01626, EC 2.3.1.39). Catalysed by [acyl-carrier-protein] S-malonyltransferase: fabD (P620_04240).
Step 3: From the substrate of step 1: Acetyl-CoA => Acetyl-[acyl-carrier protein]. Reaction R01624. No gene is listed for this step.
Step 4: Acetyl-[acyl-carrier protein] + Malonyl-[acyl-carrier protein] => Acetoacetyl-[acp]. Reaction R04355 (fabF, P620_06385), as in step 1 of module M00083.
* Alternative to steps 3-4: Acetyl-CoA + Malonyl-[acyl-carrier protein] => Acetoacetyl-[acp]. Acetyl-CoA + Malonyl-[acyl-carrier protein] <=> Acetoacetyl-[acp] + CoA + CO2 (R10707, EC 2.3.1.180). Catalysed by 3-oxoacyl-[acyl-carrier-protein] synthase III: P620_04230.

[Further reactions]
* Acyl-[acyl-carrier protein] + Malonyl-[acyl-carrier protein] => 3-Oxoacyl-[acyl-carrier protein]. Acyl-[acyl-carrier protein] + Malonyl-[acyl-carrier protein] <=> 3-Oxoacyl-[acyl-carrier protein] + CO2 + Acyl-carrier protein (R02768, EC 2.3.1.179). Catalysed by 3-oxoacyl-[acyl-carrier-protein] synthase II: fabF, P620_06385.
* 3-Oxoacyl-[acyl-carrier protein] <=> (3R)-3-Hydroxyacyl-[acyl-carrier protein]. (3R)-3-Hydroxyacyl-[acyl-carrier protein] + NADP+ <=> 3-Oxoacyl-[acyl-carrier protein] + NADPH + H+ (R02767, EC 1.1.1.100). Catalysed by 3-oxoacyl-[acyl-carrier protein] reductase: P620_10100, fabG, P620_04345.
* (3R)-3-Hydroxyacyl-[acyl-carrier protein] <=> trans-2,3-Dehydroacyl-[acyl-carrier protein]. (3R)-3-Hydroxyacyl-[acyl-carrier protein] <=> trans-2,3-Dehydroacyl-[acyl-carrier protein] + H2O (R10208, EC 4.2.1.59). Catalysed by 3-hydroxyacyl-[acyl-carrier-protein] dehydratase: fabZ.
* trans-2,3-Dehydroacyl-[acyl-carrier protein] <=> Acyl-[acyl-carrier protein]. Acyl-[acyl-carrier protein] + NAD+ <=> trans-2,3-Dehydroacyl-[acyl-carrier protein] + NADH + H+ (R01403, EC 1.3.1.9). Catalysed by enoyl-[acyl-carrier protein] reductase I: P620_03245; enoyl-[acyl-carrier protein] reductase II: P620_10105.
* trans-2,3-Dehydroacyl-[acyl-carrier protein] <=> Acyl-[acyl-carrier protein]. Acyl-[acyl-carrier protein] + NADP+ <=> trans-2,3-Dehydroacyl-[acyl-carrier protein] + NADPH + H+ (R01404, EC 1.3.1.10). Catalysed by enoyl-[acyl-carrier protein] reductase I: P620_03245.
* Hexadecanoyl-[acp] + Malonyl-[acyl-carrier protein] => 3-Oxostearoyl-[acp]. Hexadecanoyl-[acp] + Malonyl-[acyl-carrier protein] <=> 3-Oxostearoyl-[acp] + Acyl-carrier protein + CO2 (R07762, EC 2.3.1.179). Catalysed by 3-oxoacyl-[acyl-carrier-protein] synthase II: fabF, P620_06385.
* 3-Oxostearoyl-[acp] <=> (3R)-3-Hydroxyoctadecanoyl-[acyl-carrier protein]. 3-Oxostearoyl-[acp] + NADPH + H+ <=> (3R)-3-Hydroxyoctadecanoyl-[acyl-carrier protein] + NADP+ (R07763, EC 1.1.1.100). Catalysed by 3-oxoacyl-[acyl-carrier protein] reductase: P620_10100, fabG, P620_04345.
* (3R)-3-Hydroxyoctadecanoyl-[acyl-carrier protein] <=> (2E)-Octadecenoyl-[acp]. (3R)-3-Hydroxyoctadecanoyl-[acyl-carrier protein] <=> (2E)-Octadecenoyl-[acp] + H2O (R07764, EC 2.3.1.-, 4.2.1.-). Catalysed by 3-hydroxyacyl-[acyl-carrier-protein] dehydratase: fabZ.
* (2E)-Octadecenoyl-[acp] <=> Octadecanoyl-[acyl-carrier protein]. (2E)-Octadecenoyl-[acp] + NADH + H+ <=> Octadecanoyl-[acyl-carrier protein] + NAD+ (R07765, EC 1.3.1.9). Catalysed by enoyl-[acyl-carrier protein] reductase I: P620_03245; enoyl-[acyl-carrier protein] reductase II: P620_10105.

[Other genes on the map]
* P620_06380: acyl carrier protein [K02078]
* P620_04235: acyl carrier protein [K02078]

[Modules complete in this genome]
* Fatty acid biosynthesis, initiation (M00082)
* Fatty acid biosynthesis, elongation (M00083)
